Glycine, serine and threonine metabolism - Labrenzia sp. VG12
KEGG pathway labr00260
Organism: Labrenzia sp. VG12 (Prokaryotes > Bacteria > Alphaproteobacteria > Labrenzia)
Genes are placed on KEGG's reference pathway by orthology. The organism may not use every step.
Class: Metabolism > Amino acid metabolism

Serine is derived from 3-phospho-D-glycerate, an intermediate of glycolysis, and glycine is derived from serine. Threonine is an essential amino acid, which animals cannot synthesize. In bacteria and plants, threonine is derived from aspartate.

Threonine biosynthesis, aspartate => homoserine => threonine (module M00018, complete in this genome)
(1) L-Aspartate => 4-Phospho-L-aspartate. ATP + L-Aspartate <=> ADP + 4-Phospho-L-aspartate (R00480, EC 2.7.2.4). Catalysed by aspartate kinase: CHH27_17185.
(2) 4-Phospho-L-aspartate => L-Aspartate 4-semialdehyde. L-Aspartate 4-semialdehyde + Orthophosphate + NADP+ <=> 4-Phospho-L-aspartate + NADPH + H+ (R02291, EC 1.2.1.11). Catalysed by aspartate-semialdehyde dehydrogenase: CHH27_17625.
(3) L-Aspartate 4-semialdehyde <=> L-Homoserine. L-Homoserine + NAD+ <=> L-Aspartate 4-semialdehyde + NADH + H+ (R01773, EC 1.1.1.3). Catalysed by homoserine dehydrogenase: CHH27_04340. Alternatively: L-Homoserine + NADP+ <=> L-Aspartate 4-semialdehyde + NADPH + H+ (R01775, EC 1.1.1.3). Catalysed by homoserine dehydrogenase: CHH27_04340.
(4) L-Homoserine => O-Phospho-L-homoserine. ATP + L-Homoserine <=> ADP + O-Phospho-L-homoserine (R01771, EC 2.7.1.39). Catalysed by homoserine kinase type II: thrB (CHH27_25695).
(5) O-Phospho-L-homoserine => L-Threonine. O-Phospho-L-homoserine + H2O <=> L-Threonine + Orthophosphate (R01466, EC 4.2.3.1). Catalysed by threonine synthase: CHH27_25665.

Serine biosynthesis, glycerate-3P => serine (module M00020, complete in this genome)
(1) 3-Phospho-D-glycerate <=> 3-Phosphonooxypyruvate. 3-Phospho-D-glycerate + NAD+ <=> 3-Phosphonooxypyruvate + NADH + H+ (R01513, EC 1.1.1.95). Catalysed by D-3-phosphoglycerate dehydrogenase / 2-oxoglutarate reductase: CHH27_10800, CHH27_13630, CHH27_15805.
(2) 3-Phosphonooxypyruvate <=> O-Phospho-L-serine. O-Phospho-L-serine + 2-Oxoglutarate <=> 3-Phosphonooxypyruvate + L-Glutamate (R04173, EC 2.6.1.52). Catalysed by phosphoserine aminotransferase: CHH27_15810.
(3) O-Phospho-L-serine => L-Serine. O-Phospho-L-serine + H2O <=> L-Serine + Orthophosphate (R00582, EC 3.1.3.3). Catalysed by phosphoserine phosphatase: serB (CHH27_11175).

Betaine biosynthesis, choline => betaine (module M00555, complete in this genome)
(1) Choline => Betaine aldehyde. Choline + Acceptor <=> Betaine aldehyde + Reduced acceptor (R01025, EC 1.1.99.1). Catalysed by choline dehydrogenase: betA (CHH27_24715).
(2) Betaine aldehyde => Betaine. Betaine aldehyde + NAD+ + H2O <=> Betaine + NADH + 2 H+ (R02565, EC 1.2.1.8). Catalysed by betaine-aldehyde dehydrogenase: CHH27_24710, CHH27_13610. Alternatively: Betaine aldehyde + NADP+ + H2O <=> Betaine + NADPH + 2 H+ (R02566, EC 1.2.1.8). Catalysed by betaine-aldehyde dehydrogenase: CHH27_24710, CHH27_13610.

Glycine cleavage system (module M00621, complete in this genome)
(1) Glycine + Lipoylprotein <=> [Protein]-S8-aminomethyldihydrolipoyllysine + CO2 (R03425, EC 1.4.4.2). Catalysed by glycine cleavage system P protein (glycine dehydrogenase) subunit 1: CHH27_25725; glycine cleavage system P protein (glycine dehydrogenase) subunit 2: CHH27_25735.
(2) [Protein]-S8-aminomethyldihydrolipoyllysine + Tetrahydrofolate <=> Dihydrolipoylprotein + 5,10-Methylenetetrahydrofolate + Ammonia (R04125, EC 2.1.2.10). Catalysed by glycine cleavage system T protein (aminomethyltransferase): CHH27_25710.
(3) Dihydrolipoylprotein => Lipoylprotein. Dihydrolipoylprotein + NAD+ <=> Lipoylprotein + NADH + H+ (R03815, EC 1.8.1.4). Catalysed by dihydrolipoyl dehydrogenase: lpdA (CHH27_06230), lpdA (CHH27_16140), CHH27_21955.
(4) From the substrate of step 2: Glycine + Tetrahydrofolate => Ammonia + 5,10-Methylenetetrahydrofolate. Glycine + Tetrahydrofolate + NAD+ <=> 5,10-Methylenetetrahydrofolate + Ammonia + CO2 + NADH + H+ (R01221, EC 1.4.1.27). Catalysed by glycine cleavage system P protein (glycine dehydrogenase) subunit 1: CHH27_25725; glycine cleavage system P protein (glycine dehydrogenase) subunit 2: CHH27_25735; dihydrolipoyl dehydrogenase: lpdA, CHH27_21955; glycine cleavage system T protein (aminomethyltransferase): CHH27_25710; glycine cleavage system H protein: gcvH (CHH27_25715).

Betaine degradation, bacteria, betaine => pyruvate (module M00975, partly present)
(1) Betaine => N,N-Dimethylglycine. Reaction R13016. No gene is listed for this step.
(2) N,N-Dimethylglycine => Sarcosine. N,N-Dimethylglycine + Tetrahydrofolate + Electron-transferring flavoprotein <=> Sarcosine + 5,10-Methylenetetrahydrofolate + Reduced electron-transferring flavoprotein (R01565, EC 1.5.8.4). Catalysed by dimethylglycine dehydrogenase: CHH27_24580, CHH27_14530, CHH27_15475.
(3) Sarcosine => Glycine. Sarcosine + H2O + Oxygen <=> Glycine + Formaldehyde + Hydrogen peroxide (R00610, EC 1.5.3.1). Catalysed by sarcosine oxidase, subunit alpha: CHH27_04400; sarcosine oxidase, subunit beta: CHH27_04410; sarcosine oxidase, subunit delta: CHH27_04405; sarcosine oxidase, subunit gamma: CHH27_04395. Alternatively: Sarcosine + Tetrahydrofolate + Oxygen <=> Glycine + 5,10-Methylenetetrahydrofolate + Hydrogen peroxide (R12967, EC 1.5.3.24). Catalysed by sarcosine oxidase, subunit alpha: CHH27_04400; sarcosine oxidase, subunit beta: CHH27_04410; sarcosine oxidase, subunit delta: CHH27_04405; sarcosine oxidase, subunit gamma: CHH27_04395.
(4) Glycine <=> L-Serine. 5,10-Methylenetetrahydrofolate + Glycine + H2O <=> Tetrahydrofolate + L-Serine (R00945, EC 2.1.2.1). Catalysed by glycine hydroxymethyltransferase: CHH27_27045, glyA (CHH27_02255).
(5) L-Serine => Pyruvate. L-Serine <=> Pyruvate + Ammonia (R00220, EC 4.3.1.17, 4.3.1.19). Catalysed by L-serine dehydratase: CHH27_24630; threonine dehydratase: CHH27_05505, CHH27_10410, CHH27_11180, CHH27_25150, CHH27_02190.

Ectoine degradation, ectoine => aspartate (module M00919, partly present)
(1) Ectoine => N(alpha)-Acetyl-L-2,4-diaminobutyrate. Ectoine + H2O <=> N(alpha)-Acetyl-L-2,4-diaminobutyrate (R09800, EC 3.5.4.44). Catalysed by ectoine hydrolase: doeA (CHH27_05510).
(2) N(alpha)-Acetyl-L-2,4-diaminobutyrate => L-2,4-Diaminobutanoate. Reaction R09801. No gene is listed for this step.
(3) L-2,4-Diaminobutanoate => L-Aspartate 4-semialdehyde. L-Glutamate + L-Aspartate 4-semialdehyde <=> 2-Oxoglutarate + L-2,4-Diaminobutanoate (R06977, EC 2.6.1.76). Catalysed by L-2,4-diaminobutyrate transaminase: CHH27_05485.
(4) L-Aspartate 4-semialdehyde => L-Aspartate. L-Aspartate 4-semialdehyde + NAD+ + H2O <=> L-Aspartate + NADH + H+ (R09805, EC 1.2.1.-). Catalysed by aspartate-semialdehyde dehydrogenase: CHH27_05490.

Further reactions
5-Hydroxyectoine <=> (2S,3S)-2-Acetamido-3-hydroxy-4-aminobutyrate. 5-Hydroxyectoine + H2O <=> (2S,3S)-2-Acetamido-3-hydroxy-4-aminobutyrate (R13638, EC 3.5.4.44). Catalysed by ectoine hydrolase: doeA.
L-Threonine <=> Glycine. L-Threonine <=> Glycine + Acetaldehyde (R00751, EC 4.1.2.48). Catalysed by threonine aldolase: CHH27_16365.
Sarcosine => Betaine. 2 S-Adenosyl-L-methionine + Sarcosine <=> 2 S-Adenosyl-L-homocysteine + Betaine (R10061, EC 2.1.1.157). Catalysed by glycine/sarcosine/dimethylglycine N-methyltransferase: CHH27_01290.
Glycine <=> L-2-Amino-3-oxobutanoic acid. Acetyl-CoA + Glycine <=> CoA + L-2-Amino-3-oxobutanoic acid (R00371, EC 2.3.1.29). Catalysed by glycine C-acetyltransferase: CHH27_02625.
Aminoacetone => Methylglyoxal. Aminoacetone + H2O + Oxygen <=> Methylglyoxal + Ammonia + Hydrogen peroxide (R02529, EC 1.4.3.4). Catalysed by monoamine oxidase: CHH27_10325.
Glycine <=> Glyoxylate. Glycine + 2-Oxoglutarate <=> Glyoxylate + L-Glutamate (R00372, EC 2.6.1.44). Catalysed by alanine-glyoxylate transaminase / serine-glyoxylate transaminase / serine-pyruvate transaminase: CHH27_20890.
Creatine => Sarcosine. Creatine + H2O <=> Sarcosine + Urea (R01566, EC 3.5.3.3). Catalysed by creatinase: CHH27_21055.
Glycine => 5-Aminolevulinate. Succinyl-CoA + Glycine <=> 5-Aminolevulinate + CoA + CO2 (R00830, EC 2.3.1.37). Catalysed by 5-aminolevulinate synthase: hemA (CHH27_15060).
Glycine <=> L-Allothreonine. L-Allothreonine <=> Glycine + Acetaldehyde (R06171, EC 4.1.2.48). Catalysed by threonine aldolase: CHH27_16365.
Glycine => N,N-Dimethylglycine. 2 S-Adenosyl-L-methionine + Glycine <=> 2 S-Adenosyl-L-homocysteine + N,N-Dimethylglycine (R10060, EC 2.1.1.156). Catalysed by glycine/sarcosine/dimethylglycine N-methyltransferase: CHH27_01290.
L-Threonine => 2-Oxobutanoate. L-Threonine <=> 2-Oxobutanoate + Ammonia (R00996, EC 4.3.1.19). Catalysed by threonine dehydratase: CHH27_05505, CHH27_10410, CHH27_11180, CHH27_25150, CHH27_02190.
L-Threonine => L-2-Amino-3-oxobutanoic acid. L-Threonine + NAD+ <=> L-2-Amino-3-oxobutanoic acid + NADH + H+ (R01465, EC 1.1.1.103). Catalysed by threonine 3-dehydrogenase: CHH27_02630.
L-Serine <=> Hydroxypyruvate. L-Serine + Pyruvate <=> Hydroxypyruvate + L-Alanine (R00585, EC 2.6.1.51). Catalysed by alanine-glyoxylate transaminase / serine-glyoxylate transaminase / serine-pyruvate transaminase: CHH27_20890.
L-Serine <=> Glycine. L-Serine + Glyoxylate <=> Hydroxypyruvate + Glycine (R00588, EC 2.6.1.45). Catalysed by alanine-glyoxylate transaminase / serine-glyoxylate transaminase / serine-pyruvate transaminase: CHH27_20890.
L-Serine => Phosphatidylserine. CDP-diacylglycerol + L-Serine <=> CMP + Phosphatidylserine (R01800, EC 2.7.8.8). Catalysed by CDP-diacylglycerol---serine O-phosphatidyltransferase: CHH27_02930.
L-Serine => L-Tryptophan. L-Serine + Indoleglycerol phosphate <=> L-Tryptophan + D-Glyceraldehyde 3-phosphate + H2O (R02722, EC 4.2.1.20). Catalysed by tryptophan synthase alpha chain: CHH27_19685; tryptophan synthase beta chain: trpB (CHH27_19665).
D-Glycerate <=> Hydroxypyruvate. D-Glycerate + NAD+ <=> Hydroxypyruvate + NADH + H+ (R01388, EC 1.1.1.81). Catalysed by glyoxylate/hydroxypyruvate reductase: CHH27_15425.
D-Glycerate <=> Hydroxypyruvate. D-Glycerate + NADP+ <=> Hydroxypyruvate + NADPH + H+ (R01392, EC 1.1.1.79, 1.1.1.81). Catalysed by glyoxylate/hydroxypyruvate reductase: CHH27_15425.
D-Glycerate => 2-Phospho-D-glycerate. D-Glycerate + ATP <=> 2-Phospho-D-glycerate + ADP (R08572, EC 2.7.1.165). Catalysed by glycerate 2-kinase: CHH27_15025.
2-Phospho-D-glycerate <=> 3-Phospho-D-glycerate (R01518, EC 5.4.2.11). Catalysed by 2,3-bisphosphoglycerate-dependent phosphoglycerate mutase: CHH27_14865, CHH27_21650.

Modules complete in this genome
Serine biosynthesis, glycerate-3P => serine (M00020)
Threonine biosynthesis, aspartate => homoserine => threonine (M00018)
Betaine biosynthesis, choline => betaine (M00555)
Glycine cleavage system (M00621)
